Achromobacter xylosoxidans GCA_016027035.1 (cristalzucsd/Achromobacter_xylosoxidans): Murein Biosynthesis
Organism: Achromobacter xylosoxidans
14 reactions and 12 genes.
The model file names no subsystems; reactions are grouped by the subsystem or pathway that their identifiers have in BiGG, VMH, KEGG or MetaCyc, so a group may be only a fragment of its pathway.

reaction | equation | compartment | EC | gene rule | PMID
Murein polymerizing transglycosylase | 2 Undecaprenyl-diphospho-N-acetylmuramoyl-(N-acetylglucosamine)-L-ala-D-glu-meso-2,6-diaminopimeloyl-D-ala-D-ala [cytoplasm] -> 2 H+ [cytoplasm] + Two linked disacharide pentapeptide murein units (uncrosslinked, middle of chain) [periplasm] + 2 Undecaprenyl diphosphate [cytoplasm] | several | - | (G_QPR95276__46__1 [QPR95276.1] and G_QPR95443__46__1 [QPR95443.1]) or (G_QPR94053__46__1 [QPR94053.1] and G_QPR95276__46__1 [QPR95276.1]) or (G_QPR92403__46__1 [QPR92403.1] and G_QPR95276__46__1 [QPR95276.1]) or (G_QPR96139__46__1 [QPR96139.1] and G_QPR95276__46__1 [QPR95276.1]) | -
Murein polymerizing transglycosylase 2 (three linked units) | Two linked disacharide pentapeptide murein units (uncrosslinked, middle of chain) [periplasm] + Undecaprenyl-diphospho-N-acetylmuramoyl-(N-acetylglucosamine)-L-ala-D-glu-meso-2,6-diaminopimeloyl-D-ala-D-ala [cytoplasm] -> H+ [cytoplasm] + Undecaprenyl diphosphate [cytoplasm] + Three linked disacharide pentapeptide murein units (uncrosslinked, middle of chain) [periplasm] | several | - | (G_QPR95276__46__1 [QPR95276.1] and G_QPR95443__46__1 [QPR95443.1]) or (G_QPR94053__46__1 [QPR94053.1] and G_QPR95276__46__1 [QPR95276.1]) or (G_QPR92403__46__1 [QPR92403.1] and G_QPR95276__46__1 [QPR95276.1]) or (G_QPR96139__46__1 [QPR96139.1] and G_QPR95276__46__1 [QPR95276.1]) | -
Murein crosslinking transpeptidase 1A:(A2pm->D-ala) (periplasm) | Three linked disacharide pentapeptide murein units (uncrosslinked, middle of chain) -> Three disacharide linked murein units (pentapeptide crosslinked tetrapeptide (A2pm->D-ala) tetrapeptide corsslinked tetrapeptide (A2pm->D-ala)) (middle of chain) + 2 D-Alanine | periplasm | - | (G_QPR96315__46__1 [QPR96315.1] and G_QPR95280__46__1 [QPR95280.1] and G_QPR94053__46__1 [QPR94053.1]) or (G_QPR96315__46__1 [QPR96315.1] and G_QPR95280__46__1 [QPR95280.1] and G_QPR96139__46__1 [QPR96139.1]) | -
Murein D,D-carboxypeptidase (murein5px4px4p) (periplasm) | H2O + Three disacharide linked murein units (pentapeptide crosslinked tetrapeptide (A2pm->D-ala) tetrapeptide corsslinked tetrapeptide (A2pm->D-ala)) (middle of chain) -> D-Alanine + Three disacharide linked murein units (tetrapeptide crosslinked tetrapeptide (A2pm->D-ala) & tetrapeptide corsslinked tetrapeptide (A2pm->D-ala)) (middle of chain) | periplasm | 3.4.16.4 | G_QPR97447__46__1 [QPR97447.1] or G_QPR98061__46__1 [QPR98061.1] or G_QPR98061__46__1 [QPR98061.1] or G_QPR96315__46__1 [QPR96315.1] or G_QPR96213__46__1 [QPR96213.1] | -
Murein D,D-carboxypeptidase (murein5p5p) (periplasm) | Two linked disacharide pentapeptide murein units (uncrosslinked, middle of chain) + H2O -> Two linked disacharide pentapeptide and tetrapeptide murein units (uncrosslinked, middle of chain) + D-Alanine | periplasm | 3.4.16.4 | G_QPR97447__46__1 [QPR97447.1] or G_QPR98061__46__1 [QPR98061.1] or G_QPR98061__46__1 [QPR98061.1] or G_QPR96315__46__1 [QPR96315.1] or G_QPR96213__46__1 [QPR96213.1] | -
Murein D,D-carboxypeptidase (murein5p4p) (periplasm) | H2O + Two linked disacharide pentapeptide and tetrapeptide murein units (uncrosslinked, middle of chain) -> Two linked disacharide tetrapeptide murein units (uncrosslinked, middle of chain) + D-Alanine | periplasm | 3.4.16.4 | G_QPR97447__46__1 [QPR97447.1] or G_QPR98061__46__1 [QPR98061.1] or G_QPR98061__46__1 [QPR98061.1] or G_QPR96315__46__1 [QPR96315.1] or G_QPR96213__46__1 [QPR96213.1] | -
Murein L,D-carboxypeptidase (murein4p4p) (periplasm) | H2O + Two linked disacharide tetrapeptide murein units (uncrosslinked, middle of chain) -> D-Alanine + Two linked disacharide tetrapeptide and tripeptide murein units (uncrosslinked, middle of chain) | periplasm | 3.4.17.13 | G_QPR98222__46__1 [QPR98222.1] or G_QPR93600__46__1 [QPR93600.1] | -
Murein L,D-carboxypeptidase (murein4p3p) (periplasm) | H2O + Two linked disacharide tetrapeptide and tripeptide murein units (uncrosslinked, middle of chain) -> Two linked disacharide tripeptide murein units (uncrosslinked, middle of chain) + D-Alanine | periplasm | 3.4.17.13 | G_QPR98222__46__1 [QPR98222.1] or G_QPR93600__46__1 [QPR93600.1] | -
Murein L,D-carboxypeptidase (murein5p5p) (periplasm) | Two linked disacharide pentapeptide murein units (uncrosslinked, middle of chain) + H2O -> D-Alanyl-D-alanine + Two linked disacharide pentapeptide and tripeptide murein units (uncrosslinked, middle of chain) | periplasm | 3.4.17.13 | G_QPR98222__46__1 [QPR98222.1] or G_QPR93600__46__1 [QPR93600.1] | -
Murein D,D-carboxypeptidase (murein5p3p) (periplasm) | H2O + Two linked disacharide pentapeptide and tripeptide murein units (uncrosslinked, middle of chain) -> D-Alanine + Two linked disacharide tetrapeptide and tripeptide murein units (uncrosslinked, middle of chain) | periplasm | 3.4.16.4 | G_QPR97447__46__1 [QPR97447.1] or G_QPR98061__46__1 [QPR98061.1] or G_QPR98061__46__1 [QPR98061.1] or G_QPR96315__46__1 [QPR96315.1] or G_QPR96213__46__1 [QPR96213.1] | -
Murein crosslinking transpeptidase 1A:(A2pm->D-ala) (periplasm) | Two linked disacharide pentapeptide murein units (uncrosslinked, middle of chain) -> Two disacharide linked murein units, pentapeptide crosslinked tetrapeptide (A2pm->D-ala) (middle of chain) + D-Alanine | periplasm | - | (G_QPR96315__46__1 [QPR96315.1] and G_QPR95280__46__1 [QPR95280.1] and G_QPR94053__46__1 [QPR94053.1]) or (G_QPR96315__46__1 [QPR96315.1] and G_QPR95280__46__1 [QPR95280.1] and G_QPR96139__46__1 [QPR96139.1]) | -
Murein D,D-carboxypeptidase (murein5px4p) (periplasm) | H2O + Two disacharide linked murein units, pentapeptide crosslinked tetrapeptide (A2pm->D-ala) (middle of chain) -> Two disacharide linked murein units, tetrapeptide corsslinked tetrapeptide (A2pm->D-ala) (middle of chain) + D-Alanine | periplasm | 3.4.16.4 | G_QPR97447__46__1 [QPR97447.1] or G_QPR96213__46__1 [QPR96213.1] or G_QPR98061__46__1 [QPR98061.1] or G_QPR97447__46__1 [QPR97447.1] or G_QPR96213__46__1 [QPR96213.1] or G_QPR97447__46__1 [QPR97447.1] or G_QPR96213__46__1 [QPR96213.1] | -
Murein L,D-carboxypeptidase (murein5px4p) (periplasm) | H2O + Two disacharide linked murein units, pentapeptide crosslinked tetrapeptide (A2pm->D-ala) (middle of chain) -> Two disacharide linked murein units, tripeptide crosslinked tetrapeptide (A2pm->D-ala) (middle of chain) + D-Alanyl-D-alanine | periplasm | 3.4.17.13 | G_QPR98222__46__1 [QPR98222.1] or G_QPR93600__46__1 [QPR93600.1] | -
Murein L,D-carboxypeptidase (murein5px3p) (periplasm) | H2O + Two disacharide linked murein units, pentapeptide corsslinked tripeptide (A2pm->A2pm) (middle of chain) -> D-Alanyl-D-alanine + Two disacharide linked murein units, tripeptide crosslinked tripeptide (A2pm->A2pm) (middle of chain) | periplasm | 3.4.17.13 | G_QPR98222__46__1 [QPR98222.1] or G_QPR93600__46__1 [QPR93600.1] | -

Genes: G_QPR97447__46__1, G_QPR96213__46__1, G_QPR98061__46__1, G_QPR95276__46__1, G_QPR95443__46__1, G_QPR94053__46__1, G_QPR92403__46__1, G_QPR96139__46__1, G_QPR96315__46__1, G_QPR98222__46__1, G_QPR93600__46__1, G_QPR95280__46__1